# Pentose and glucuronate interconversions - Limosilactobacillus reuteri subsp. reuteri JCM 1112
KEGG pathway lrf00040
Organism: Limosilactobacillus reuteri subsp. reuteri JCM 1112 (Prokaryotes > Bacteria > Bacilli > Limosilactobacillus)
The steps and any description are KEGG's general ones. This genome's genes are matched to them by orthology.
Class: Metabolism > Carbohydrate metabolism

Reactions:
  D-Glucose 1-phosphate => UDP-glucose. UTP + D-Glucose 1-phosphate <=> Diphosphate + UDP-glucose (R00289, EC 2.7.7.9). Catalysed by UTP--glucose-1-phosphate uridylyltransferase: LAR_0361.
  D-Ribulose 5-phosphate <=> D-Xylulose 5-phosphate (R01529, EC 5.1.3.1). Catalysed by ribulose-phosphate 3-epimerase: LAR_1100.
  L-Arabinose <=> L-Ribulose (R01761, EC 5.3.1.4). Catalysed by L-arabinose isomerase: LAR_0470.
  L-Ribulose 5-phosphate <=> D-Xylulose 5-phosphate (R05850, EC 5.1.3.4). Catalysed by L-ribulose-5-phosphate 4-epimerase: LAR_0469.
